UMP biosynthesis II in an organism or community that the file does not name
Subsystem of ecoli_k12-draft (kshitijtandon/fisabio-gapseq-workshop), a genome-scale metabolic model of an organism or community that the file does not name. It holds 9 reactions and 11 genes.

1. L-Glutamine amidohydrolase, EC 6.3.5.5, 2.7.2.9
   H2O + L-Glutamine -> NH3 + L-Glutamate  (cytosol)
   Genes: NP_414573.1 and NP_414574.1 and (NP_415018.1 or NP_415200.1 or NP_416041.1) and NP_416527.1

2. hydrogen-carbonate:L-glutamine amido-ligase (ADP-forming, carbamate-phosphorylating), EC 6.3.5.5, 2.7.2.9
   H2O + 2 ATP + L-Glutamine + H2CO3 -> Phosphate + 2 H+ + 2 ADP + L-Glutamate + Carbamoylphosphate  (cytosol)
   Genes: NP_414573.1 and NP_414574.1

3. Carbamoyl-phosphate:L-aspartate carbamoyltransferase, EC 2.1.3.2
   Carbamoylphosphate + L-Aspartate <-> Phosphate + H+ + N-Carbamoyl-L-aspartate  (cytosol)
   Genes: NP_418666.1

4. (S)-Dihydroorotate amidohydrolase, EC 3.5.2.3
   H2O + S-Dihydroorotate <-> H+ + N-Carbamoyl-L-aspartate  (cytosol)
   Genes: NP_415580.1

5. rxn07456, EC 6.3.5.5, 2.7.2.9
   NH3 + 2 ATP + H2CO3 -> Phosphate + 2 H+ + 2 ADP + Carbamoylphosphate  (cytosol)
   Genes: NP_414573.1 and NP_414574.1

6. (S)-dihydroorotate:quinone oxidoreductase, EC 1.3.5.2
   S-Dihydroorotate + Ubiquinone-8 -> Orotate + Ubiquinol-8  (cytosol)
   Genes: NP_415465.1

7. Orotidine-5'-phosphate:diphosphate phospho-alpha-D-ribosyl-transferase, EC 2.4.2.10
   PRPP + Orotate -> PPi + H+ + Orotidylic acid  (cytosol)
   Genes: NP_418099.1

8. orotidine-5'-phosphate carboxy-lyase (UMP-forming), EC 4.1.1.23
   H+ + Orotidylic acid -> CO2 + UMP  (cytosol)
   Genes: NP_415797.1

9. 5-fluorouridine monophosphate:diphosphate phospho-alpha-D-ribosyl-transferase, EC 2.4.2.10
   PRPP + 5-FU -> PPi + 5-Fluorouridine monophosphate  (cytosol)
   Genes: NP_418099.1

Genes: NP_414573.1, NP_414574.1, NP_415018.1, NP_415200.1, NP_416041.1, NP_416527.1, NP_415797.1, NP_418666.1, NP_418099.1, NP_415580.1, NP_415465.1